dTDP-4-O-demethyl-beta-L-noviose biosynthesis in Alistipes sp. HGB5
Subsystem of Generated by homology with MetaCyc database (JunGeng/Microbiota-D3), a genome-scale metabolic model of Alistipes sp. HGB5. It holds 3 reactions and 6 genes.

reaction | equation | compartment | EC | gene rule | PMID
glucose-1-phosphate thymidylyltransferase;dTDP-glucose pyrophosphorylase | alpha-D-glucopyranose 1-phosphate + H+ + dTTP => dTDP-alpha-D-glucose + diphosphate | system | 2.7.7.24 | WP_009596821.1 or WP_009598264.1 | -
dTDP-glucose 4,6-dehydratase;dTDP-D-glucose 4,6-dehydratase;dTDP-glucose-4,6-dehydratase | dTDP-alpha-D-glucose => dTDP-4-dehydro-6-deoxy-alpha-D-glucopyranose + H2O | system | 4.2.1.46 | WP_009596842.1 or WP_009598179.1 | -
dTDP-4-dehydro-6-deoxy-alpha-D-glucose 3,5-epimerase;dTDP-4-dehydrorhamnose 3,5-epimerase;dTDP-4-keto-6-deoxyglucose 3,5-epimerase;dTDP-4-dehydro-6-deoxy-glucose-3,5-epimerase;dTDP-alpha-L-rhamnose synthase | dTDP-4-dehydro-6-deoxy-alpha-D-glucopyranose => dTDP-4-dehydro-beta-L-rhamnose | system | 5.1.3.13 | WP_009596823.1 or WP_009598206.1 | -

Genes: WP_009596821.1, WP_009598264.1, WP_009596842.1, WP_009598179.1, WP_009596823.1, WP_009598206.1